Cardiolipin Biosynthesis CL(i-12:0/16:0/i-22:0/i-24:0) (SMP0686447)

Organism: Rattus norvegicus
Category: Metabolite Pathway / Metabolic
Propagated by homology from SMP0235381

Description
Cardiolipin (CL) is an important component of the inner mitochondrial membrane where it constitutes about 20% of the total lipid composition. It is essential for the optimal function of numerous enzymes that are involved in mitochondrial energy metabolism (Wikipedia). Cardiolipin biosynthesis occurs mainly in the mitochondria, but there also exists an alternative synthesis route for CDP-diacylglycerol that takes place in the endoplasmic reticulum. This second route may supplement this pathway. All membrane-localized enzymes are coloured dark green in the image. First, dihydroxyacetone phosphate (or glycerone phosphate) from glycolysis is used by the cytosolic enzyme glycerol-3-phosphate dehydrogenase [NAD(+)] to synthesize sn-glycerol 3-phosphate. Second, the mitochondrial outer membrane enzyme glycerol-3-phosphate acyltransferase esterifies an acyl-group to the sn-1 position of sn-glycerol 3-phosphate to form 1-acyl-sn-glycerol 3-phosphate (lysophosphatidic acid or LPA). Third, the enzyme 1-acyl-sn-glycerol-3-phosphate acyltransferase converts LPA into phosphatidic acid (PA or 1,2-diacyl-sn-glycerol 3-phosphate) by esterifying an acyl-group to the sn-2 position of the glycerol backbone. PA is then transferred to the inner mitochondrial membrane to continue cardiolipin synthesis. Fourth, magnesium-dependent phosphatidate cytidylyltransferase catalyzes the conversion of PA into CDP-diacylglycerol. Fifth, CDP-diacylglycerol--glycerol-3-phosphate 3-phosphatidyltransferase synthesizes phosphatidylglycerophosphate (PGP). Sixth, phosphatidylglycerophosphatase and protein-tyrosine phosphatase dephosphorylates PGP to form phosphatidylglycerol (PG). Last, cardiolipin synthase catalyzes the synthesis of cardiolipin by transferring a phosphatidyl group from a second CDP-diacylglycerol to PG. It requires a divalent metal cation cofactor.

References
PMID 15057822, PMID 22673903, PMID 15489334, PMID 15632090